Cardiolipin Biosynthesis CL(18:0/16:1(9Z)/16:1(9Z)/18:0) (SMP0078167, PW079183)

Organism: Bos taurus
Category: Metabolic

Summary:
Cardiolipin (CL) is an important component of the inner mitochondrial membrane where it constitutes about 20% of the total lipid composition. It is essential for the optimal function of numerous enzymes that are involved in mitochondrial energy metabolism. (Wikipedia) Cardiolipin biosynthesis occurs mainly in the mitochondria, but there also exists an alternative synthesis route for CDP-diacylglycerol that takes place in the endoplasmic reticulum. This second route may supplement this pathway. All membrane-localized enzymes are coloured dark green in the image. First, dihydroxyacetone phosphate (or glycerone phosphate) from glycolysis is used by the cytosolic enzyme glycerol-3-phosphate dehydrogenase [NAD(+)] to synthesize sn-glycerol 3-phosphate. Second, the mitochondrial outer membrane enzyme glycerol-3-phosphate acyltransferase esterifies an acyl-group to the sn-1 position of sn-glycerol 3-phosphate to form 1-acyl-sn-glycerol 3-phosphate (lysophosphatidic acid or LPA). Third, the enzyme 1-acyl-sn-glycerol-3-phosphate acyltransferase converts LPA into phosphatidic acid (PA or 1,2-diacyl-sn-glycerol 3-phosphate) by esterifying an acyl-group to the sn-2 position of the glycerol backbone. PA is then transferred to the inner mitochondrial membrane to continue cardiolipin synthesis. Fourth, magnesium-dependent phosphatidate cytidylyltransferase catalyzes the conversion of PA into CDP-diacylglycerol. Fifth, CDP-diacylglycerol--glycerol-3-phosphate 3-phosphatidyltransferase synthesizes phosphatidylglycerophosphate (PGP). Sixth, phosphatidylglycerophosphatase and protein-tyrosine phosphatase dephosphorylates PGP to form phosphatidylglycerol (PG). Last, cardiolipin synthase catalyzes the synthesis of cardiolipin by transferring a phosphatidyl group from a second CDP-diacylglycerol to PG. It requires a divalent metal cation cofactor.

Reactions:
1. NADH + Dihydroxyacetone phosphate + Hydrogen Ion => NAD + Glycerol 3-phosphate; catalysed by Glycerol-3-phosphate dehydrogenase [NAD(+)], cytoplasmic (GPD1)
2. Stearoyl-CoA + Glycerol 3-phosphate => Coenzyme A + LPA(18:0/0:0); catalysed by Dihydroxyacetone phosphate acyltransferase (GNPAT)
3. LPA(18:0/0:0) + Palmitoleyl-CoA => Coenzyme A + PA(18:0/16:1(9Z)); catalysed by 1-acyl-sn-glycerol-3-phosphate acyltransferase delta (AGPAT4)
4. Transport: PA(18:0/16:1(9Z)) [Mitochondrial Outer Membrane] => PA(18:0/16:1(9Z)) [Mitochondrial Inner Membrane]
5. Cytidine triphosphate + PA(18:0/16:1(9Z)) => Pyrophosphate + CDP-DG(18:0/16:1(9Z)); catalysed by Phosphatidate cytidylyltransferase 2 (CDS2); EC 2.7.7.41
6. CDP-DG(18:0/16:1(9Z)) + Glycerol 3-phosphate => Cytidine monophosphate + PGP(18:0/16:1(9Z)); catalysed by CDP-diacylglycerol--glycerol-3-phosphate 3-phosphatidyltransferase, mitochondrial (PGS1); EC 2.7.8.5
7. Water + PGP(18:0/16:1(9Z)) => PG(18:0/16:1(9Z)) + Phosphate; catalysed by Protein tyrosine phosphatase, mitochondrial 1 (PTPMT1)
8. PG(18:0/16:1(9Z)) + CDP-DG(16:1(9Z)/18:0) => Cytidine monophosphate + CL(18:0/16:1(9Z)/16:1(9Z)/18:0); catalysed by CRLS1 protein (CRLS1)

Linked pathways:
Glycolysis via Dihydroxyacetone phosphate

Proteins:
Glycerol-3-phosphate dehydrogenase [NAD(+)], cytoplasmic (GPD1, Q5EA88); Phosphatidate cytidylyltransferase 2 (CDS2, A0JNC1); Dihydroxyacetone phosphate acyltransferase (GNPAT, A4IF87); CDP-diacylglycerol--glycerol-3-phosphate 3-phosphatidyltransferase, mitochondrial (PGS1, Q2KJ28); CRLS1 protein (CRLS1, A5PJS7); Protein tyrosine phosphatase, mitochondrial 1 (PTPMT1, Q2NKZ7); 1-acyl-sn-glycerol-3-phosphate acyltransferase delta (AGPAT4, Q5E9R2)

Metabolites:
CDP-DG(16:1(9Z)/18:0); CDP-DG(18:0/16:1(9Z)); CL(18:0/16:1(9Z)/16:1(9Z)/18:0); Coenzyme A; Cytidine monophosphate; Cytidine triphosphate; Dihydroxyacetone phosphate; Glycerol 3-phosphate; Hydrogen Ion; LPA(18:0/0:0); NAD; NADH; PA(18:0/16:1(9Z)); PG(18:0/16:1(9Z)); PGP(18:0/16:1(9Z)); Palmitoleyl-CoA; Phosphate; Pyrophosphate; Stearoyl-CoA; Water